blankName (saracardoso/Metabolic_Models): Fructose and mannose metabolism
Organism: Homo sapiens
17 reactions and 27 genes.

1. MAR00454, EC 2.7.1.28
   ATP + glyceraldehyde → ADP + GAP + H+  (cytosol)
   Evidence: PMID 12125098 Closed in the default model.

2. MAR04315, EC 1.1.1.14
   D-glucitol + NAD+ ⇌ fructose + H+ + NADH  (cytosol)
   Genes: SORD

3. MAR04319, EC 2.7.1.1
   ATP + fructose → ADP + fructose-6-phosphate + H+  (cytosol)
   Genes: HKDC1 or HK1 or HK2 or HK3
   Evidence: PMID 16906315, 7061426, 7150652, 8717435 Closed in the default model.

4. MAR04297, EC 2.7.1.105
   ATP + fructose-6-phosphate → ADP + fructose-2,6-bisphosphate + H+  (cytosol)
   Genes: PFKFB4 or PFKFB2 or PFKFB1 or PFKFB3
   Evidence: PMID 7506254, 7688733 Closed in the default model.

5. MAR04706, EC 3.1.3.46, 3.1.3.11
   fructose-2,6-bisphosphate + H2O → fructose-6-phosphate + Pi  (cytosol)
   Genes: TIGAR or DLX4 or PFKFB4 or PFKFB2 or PFKFB1 or PFKFB3
   Evidence: PMID 11245921, 12379646, 15170386, 15581487, 16316985, 2837207 Closed in the default model.

6. MAR04383, EC 5.3.1.8
   fructose-6-phosphate ⇌ mannose-6-phosphate  (cytosol)
   Genes: MPI
   Evidence: PMID 10571009, 12231825, 15033941, 2085314, 7702210, 8381960

7. MAR04385, EC 5.4.2.8
   mannose-6-phosphate → mannose-1-phosphate  (cytosol)
   Genes: POLR3H or PMM1 or PMM2
   Evidence: PMID 10593562, 12889654, 15361947

8. MAR04386, EC 2.7.7.22, 2.7.7.13
   GDP + H+ + mannose-1-phosphate → GDP-mannose + Pi  (cytosol)
   Genes: GMPPA or RNF123 or GMPPB or AMIGO3
   Evidence: PMID 13876695

9. MAR04399, EC 4.2.1.47
   GDP-mannose → GDP-4-dehydro-6-deoxy-D-mannose + H2O  (cytosol)
   Genes: GMDS
   Evidence: PMID 9893952

10. MAR04400, EC 1.1.1.271
   GDP-4-dehydro-6-deoxy-D-mannose + H+ + NADH → GDP-L-fucose + NAD+  (cytosol)
   Genes: GFUS
   Evidence: PMID 10410995, 2428310, 9603974

11. MAR04401, EC 2.7.7.30
   GDP-L-fucose + PPi ⇌ GTP + H+ + L-fucose-1-phosphate  (cytosol)
   Genes: TNNI3K or FPGT or FPGT-TNNI3K
   Evidence: PMID 5646162, 6251080

12. MAR04402, EC 2.7.1.52
   6-deoxy-L-galactose + ATP ⇌ ADP + H+ + L-fucose-1-phosphate  (cytosol)
   Genes: FCSK
   Evidence: PMID 12056818, 12413479

13. MAR08768, EC 1.1.1.271
   GDP-4-dehydro-6-deoxy-D-mannose + H+ + NADPH → GDP-L-fucose + NADP+  (cytosol)
   Genes: GFUS

14. MAR04387, EC 2.7.7.13
   GTP + H+ + mannose-1-phosphate → GDP-mannose + PPi  (cytosol)
   Genes: GMPPA or GMPPB or AMIGO3
   Evidence: PMID 10025667, 8549746, 9451026 Closed in the default model.

15. MAR04316, EC 1.1.1.21
   D-glucitol + NADP+ ⇌ glucose + H+ + NADPH  (cytosol)
   Genes: AKR1B1 or AKR1B10

16. MAR04490, EC 2.7.1.1
   ATP + mannose → ADP + H+ + mannose-6-phosphate  (cytosol)
   Genes: HKDC1 or HK1 or HK2 or HK3
   Evidence: PMID 16906315, 7061426, 7150652, 8717435 Closed in the default model.

17. Aldehyde Reductase (MAR02779), EC 1.1.1.21
   D-glucitol + NAD+ → glucose + H+ + NADH  (cytosol)
   Evidence: PMID 9537432 Closed in the default model.

Genes: PFKFB4, PFKFB2, PFKFB1, PFKFB3, SORD, AKR1B1, AKR1B10, HKDC1, HK1, HK2, HK3, MPI, POLR3H, PMM1, PMM2, GMPPA, RNF123, GMPPB, AMIGO3, GMDS, GFUS, TNNI3K, FPGT, FPGT-TNNI3K, FCSK, TIGAR, DLX4